C5-Branched dibasic acid metabolism in Aeromonas salmonicida (strain A449)
Subsystem of Path2Models BMID000000140875, a genome-scale metabolic model of Aeromonas salmonicida (strain A449). It holds 6 reactions and 10 genes.
The model assigns no subsystems; reactions are grouped by the KEGG pathway of their KEGG reaction, so a group may be only a fragment of its pathway. Arrows are two-way because the pipeline did not curate directions.

1. R03898, EC 4.2.1.35
   H2O + citraconate(2-) <=> D-erythro-3-methylmalate(2-)  (intracellular)
   Genes: ASA_3411 or ASA_3412

2. (2R,3S)-3-methylmalate:NAD+ oxidoreductase, EC 1.1.1.85, 1.1.1.n5
   NADH(2-) + CO(2) + 2-oxobutanoate <=> D-erythro-3-methylmalate(2-) + NAD(+)  (intracellular)
   Genes: ASA_3410

3. (R)-2-Methylmalate hydro-lyase, EC 4.2.1.35
   H2O + citraconate(2-) <=> D-citramalate(2-)  (intracellular)
   Genes: ASA_3411 or ASA_3412

4. pyruvate:pyruvate acetaldehydetransferase (decarboxylating), EC 2.2.1.6, 4.1.3.18
   H(+) + 2 pyruvate <=> CO(2) + 2-acetyllactate  (intracellular)
   Genes: ASA_0119 or ASA_0120 or ASA_3403 or ASA_3404

5. 2-Acetolactate carboxy-lyase, EC 4.1.1.5
   H(+) + 2-acetyllactate <=> CO(2) + (R)-acetoin  (intracellular)
   Genes: ASA_3211

6. Itaconate:CoA ligase (ADP-forming), EC 6.2.1.5
   CoA + itaconate(2-) + ATP <=> itaconyl-CoA(5-) + ADP + phosphate  (intracellular)
   Genes: ASA_2354 or ASA_2355

Genes: ASA_3411, ASA_3412, ASA_3410, ASA_0119, ASA_0120, ASA_3403, ASA_3404, ASA_3211, ASA_2354, ASA_2355